One carbon pool by folate in Halorhabdus utahensis (strain DSM 12940 / JCM 11049 / AX-2)
Subsystem of Path2Models BMID000000140902, a genome-scale metabolic model of Halorhabdus utahensis (strain DSM 12940 / JCM 11049 / AX-2). It holds 15 reactions and 14 genes.
The model assigns no subsystems; reactions are grouped by the KEGG pathway of their KEGG reaction, so a group may be only a fragment of its pathway. Arrows are two-way because the pipeline did not curate directions.

1. 5,10-methylenetetrahydrofolate,NADPH:dUMP C-methyltransferase (MNXR16754_i), EC 2.1.1.148
   H(+) + (6R)-5,10-methylenetetrahydrofolate + dUMP + NADPH <-> dTMP + NADP(+) + (6S)-5,6,7,8-tetrahydrofolate  (intracellular)
   Genes: thyX [Huta_2890] or MetaCyc_GH3V_2941_MONOMER

2. 5,10-methylenetetrahydrofolate:NADP+ oxidoreductase (MNXR3642_i), EC 1.5.1.5
   (6R)-5,10-methylenetetrahydrofolate + NADP(+) <-> (6R)-5,10-methenyltetrahydrofolate + NADPH  (intracellular)
   Genes: HUTA_RS14420 [Huta_2943] or MetaCyc_GH3V_2994_MONOMER

3. 5,10-Methenyltetrahydrofolate 5-hydrolase (decyclizing) (MNXR3641_i), EC 3.5.4.9, 6.3.4.3
   H2O + (6R)-5,10-methenyltetrahydrofolate <-> H(+) + 10-formyltetrahydrofolate(2-)  (intracellular)
   Genes: HUTA_RS14420 [Huta_2943] or MetaCyc_GH3V_2994_MONOMER

4. 10-Formyltetrahydrofolate:5'-phosphoribosyl-5-amino-4-imidazolecarboxamide formyltransferase (MNXR588_i), EC 2.1.2.3
   10-formyltetrahydrofolate(2-) + 5-amino-1-(5-phospho-D-ribosyl)imidazole-4-carboxamide(2-) <-> 5-formamido-1-(5-phospho-D-ribosyl)imidazole-4-carboxamide(2-) + (6S)-5,6,7,8-tetrahydrofolate  (intracellular)
   Genes: purH [Huta_0599]

5. 5,10-Methylenetetrahydrofolate:glycine hydroxymethyltransferase (MNXR2619_i), EC 2.1.2.1
   (6R)-5,10-methylenetetrahydrofolate + H2O + glycine <-> L-serine + (6S)-5,6,7,8-tetrahydrofolate  (intracellular)
   Genes: glyA [Huta_2245] or glyA [Huta_2947] or MetaCyc_GH3V_2280_MONOMER or MetaCyc_GH3V_2998_MONOMER

6. 10-Formyltetrahydrofolate amidohydrolase (MNXR2317_i), EC 3.5.1.10
   H2O + 10-formyltetrahydrofolate(2-) <-> H(+) + formate + (6S)-5,6,7,8-tetrahydrofolate  (intracellular)
   Genes: HUTA_RS10850 [Huta_2219] or MetaCyc_GH3V_2254_MONOMER

7. Formate:tetrahydrofolate ligase (ADP-forming) (MNXR2319_i), EC 3.5.4.9, 6.3.4.3
   ATP + formate + (6S)-5,6,7,8-tetrahydrofolate <-> 10-formyltetrahydrofolate(2-) + ADP + phosphate  (intracellular)
   Genes: purH [Huta_0599] or MetaCyc_GH3V_2994_MONOMER

8. 10-Formyltetrahydrofolate:5'-phosphoribosylglycinamide formyltransferase (MNXR2551_i), EC 2.1.2.2
   H(+) + N(2)-formyl-N(1)-(5-phospho-D-ribosyl)glycinamide(2-) + (6S)-5,6,7,8-tetrahydrofolate <-> 10-formyltetrahydrofolate(2-) + N(1)-(5-phospho-D-ribosyl)glycinamide(1-)  (intracellular)
   Genes: purH [Huta_0599] or MetaCyc_GH3V_607_MONOMER

9. 5-Methyltetrahydrofolate:L-homocysteine S-methyltransferase (MNXR3495_i), EC 2.1.1.13, 2.1.1.14
   L-methionine zwitterion + (6S)-5,6,7,8-tetrahydrofolate <-> homocysteine zwitterion + 5-methyltetrahydrofolate(2-)  (intracellular)
   Genes: HUTA_RS00385 [Huta_0079] or HUTA_RS00390 [Huta_0080] or MetaCyc_GH3V_80_MONOMER

10. Trimethylsulfonium:tetrahydrofolate N-methyltransferase (MNXR15078_i), EC 2.1.1.19
   H(+) + 5-methyltetrahydrofolate(2-) + dimethyl sulfide <-> trimethylsulfonium + (6S)-5,6,7,8-tetrahydrofolate  (intracellular)

11. 5,10-Methylenetetrahydrofolate:D-alanine 2-hydroxymethyltransferase (MNXR14750_i), EC 2.1.2.7
   D-alanine zwitterion + (6R)-5,10-methylenetetrahydrofolate + H2O <-> 2-methylserine zwitterion + (6S)-5,6,7,8-tetrahydrofolate  (intracellular)
   Genes: glyA [Huta_2245] or glyA [Huta_2947]

12. S-aminomethyldihydrolipoylprotein:(6S)-tetrahydrofolate aminomethyltransferase (ammonia-forming) (MNXR55550_i), EC 2.1.2.10
   NH4(+) + dihydrolipoylprotein + (6R)-5,10-methylenetetrahydrofolate <-> (6S)-5,6,7,8-tetrahydrofolate + S(8)-aminomethyldihydrolipoylprotein  (intracellular)
   Genes: glyA [Huta_2245] or glyA [Huta_2947]

13. 5-methyltetrahydrofolate:NAD+ oxidoreductase (MNXR3644_i), EC 1.5.1.20
   H(+) + NADH(2-) + (6R)-5,10-methylenetetrahydrofolate <-> 5-methyltetrahydrofolate(2-) + NAD(+)  (intracellular)

14. 5-methyltetrahydrofolate:ferredoxin oxidoreductase (MNXR8683_i), EC 1.5.7.1
   2 H(+) + 2 reduced ferredoxin + (6R)-5,10-methylenetetrahydrofolate <-> 2 oxidized ferredoxin + 5-methyltetrahydrofolate(2-)  (intracellular)

15. 5,10-methylenetetrahydrofolate:NAD+ oxidoreductase (MNXR3643_i), EC 1.5.1.15, 1.5.1.5
   (6R)-5,10-methylenetetrahydrofolate + NAD(+) <-> NADH(2-) + (6R)-5,10-methenyltetrahydrofolate  (intracellular)
   Genes: HUTA_RS14420 [Huta_2943] or MetaCyc_GH3V_2994_MONOMER

Genes: purH, thyX, MetaCyc_GH3V_2941_MONOMER, glyA, MetaCyc_GH3V_2280_MONOMER, MetaCyc_GH3V_2998_MONOMER, HUTA_RS10850, MetaCyc_GH3V_2254_MONOMER, HUTA_RS14420, MetaCyc_GH3V_2994_MONOMER, HUTA_RS00385, HUTA_RS00390, MetaCyc_GH3V_80_MONOMER, MetaCyc_GH3V_607_MONOMER